Glycine, serine and threonine metabolism in Saccharomyces cerevisiae S288C
Subsystem of The Consensus Genome-Scale Metabolic Model of Yeast (SysBioChalmers/overflow), a genome-scale metabolic model of Saccharomyces cerevisiae S288C. It holds 42 reactions and 23 genes.

1. aspartate kinase (r_0215), EC 2.7.2.4
   0.0711087 prot_P10869 + ATP + L-aspartate => 4-phospho-L-aspartate + ADP  (cytoplasm)
   Genes: HOM3 [YER052C]
   Evidence: PMID 9315655

2. aspartate-semialdehyde dehydrogenase (r_0219), EC 1.2.1.11
   0.0578738 prot_P13663 + 4-phospho-L-aspartate + H+ + NADPH => L-aspartate 4-semialdehyde + NADP(+) + phosphate  (cytoplasm)
   Genes: HOM2 [YDR158W]
   Evidence: PMID 2570346

3. homoserine dehydrogenase (NADH) (r_0546), EC 1.1.1.3
   0.473649 prot_P31116 + H+ + L-aspartate 4-semialdehyde + NADH => L-homoserine + NAD  (cytoplasm)
   Genes: HOM6 [YJR139C]
   Evidence: PMID 8500624, 11341914

4. homoserine kinase (r_0548), EC 2.7.1.39
   0.263562 prot_P17423 + ATP + L-homoserine => ADP + H+ + O-phospho-L-homoserine  (cytoplasm)
   Genes: THR1 [YHR025W]
   Evidence: PMID 8973190

5. threonine synthase (r_1041), EC 4.2.3.1
   0.00391299 prot_P16120 + H2O + O-phospho-L-homoserine => L-threonine + phosphate  (cytoplasm)
   Genes: THR4 [YCR053W]
   Evidence: PMID 8082795

6. L-threonine deaminase (r_0692), EC 4.3.1.17, 4.3.1.19
   1.03971 prot_P25379 + L-threonine => 2-oxobutanoate + ammonium  (cytoplasm)
   Genes: CHA1 [YCL064C]
   Evidence: PMID 1628804

7. threonine aldolase (r_1040), EC 4.1.2.48
   0.276583 prot_P37303 + L-threonine => acetaldehyde + L-glycine  (cytoplasm)
   Genes: GLY1 [YEL046C]
   Evidence: PMID 9151955

8. glycine hydroxymethyltransferase (reversible) (r_0502_REV), EC 2.1.2.1
   0.0226641 prot_P37291 + 5,10-methylenetetrahydrofolate + H2O + L-glycine => L-serine + THF  (cytoplasm)
   Genes: SHM2 [YLR058C]
   Evidence: PMID 8852837
   Note: alternative MetaNetX ID MNXR124474 (PR #220)

9. cystathionine beta-synthase (r_0309), EC 4.2.1.22
   0.723798 prot_P32582 + L-homocysteine + L-serine => H2O + L-cystathionine  (cytoplasm)
   Genes: CYS4 [YGR155W]
   Evidence: PMID 10766767

10. glycine hydroxymethyltransferase (r_0502), EC 2.1.2.1
   0.0226641 prot_P37291 + L-serine + THF => 5,10-methylenetetrahydrofolate + H2O + L-glycine  (cytoplasm)
   Genes: SHM2 [YLR058C]
   Evidence: PMID 8852837
   Note: alternative MetaNetX ID MNXR124474 (PR #220)

11. L-serine deaminase (r_0689), EC 4.3.1.17, 4.3.1.19
   0.0186614 prot_P25379 + L-serine => ammonium + pyruvate  (cytoplasm)
   Genes: CHA1 [YCL064C]
   Evidence: PMID 2194168

12. L-serine dehydrogenase (r_0690), EC 1.1.1.381
   0.736313 prot_Q05016 + L-serine + NADP(+) => H+ + L-alpha-formylglycine + NADPH  (cytoplasm)
   Genes: ORA1 [YMR226C]
   Evidence: PMID 12535615

13. homoserine dehydrogenase (NADP) (r_0547), EC 1.1.1.3
   0.473649 prot_P31116 + H+ + L-aspartate 4-semialdehyde + NADPH => L-homoserine + NADP(+)  (cytoplasm)
   Genes: HOM6 [YJR139C]
   Evidence: PMID 8500624

14. L-allo-threonine dehydrogenase (r_0676), EC 1.1.1.381
   1.85759 prot_Q05016 + L-allothreonine + NADP(+) => H+ + L-2-amino-3-oxobutanoate + NADPH  (cytoplasm)
   Genes: ORA1 [YMR226C]
   Evidence: PMID 12535615

15. glycine C-acetyltransferase (r_0500)
   1.01397 prot_standard + CoA + L-2-amino-3-oxobutanoate => acetyl-CoA + L-glycine  (cytoplasm)
   Evidence: PMID 3086094

16. L-allo-threonine dehydrogenase (reversible) (r_0676_REV), EC 1.1.1.381
   0.329085 prot_Q05016 + H+ + L-2-amino-3-oxobutanoate + NADPH => L-allothreonine + NADP(+)  (cytoplasm)
   Genes: ORA1 [YMR226C]
   Evidence: PMID 12535615

17. L-allo-threonine aldolase (r_0675), EC 4.1.2.48
   0.276583 prot_P37303 + L-allothreonine => acetaldehyde + L-glycine  (cytoplasm)
   Genes: GLY1 [YEL046C]
   Evidence: PMID 9151955

18. L-2-amino-3-oxobutanoate decarboxylation (spontaneous) (r_1872)
   H+ + L-2-amino-3-oxobutanoate => aminoacetone + CO2  (cytoplasm)

19. Aminoacetone:oxygen oxidoreductase(deaminating)(flavin-containing) (r_0200)
   1.01397 prot_standard + aminoacetone + H2O + oxygen => ammonium + hydrogen peroxide + methylglyoxal  (cytoplasm)
   Evidence: PMID 3086094

20. L-threonine deaminase (r_0693), EC 4.3.1.19
   0.0617799 prot_P00927 [cytoplasm] + L-threonine [mitochondrion] => 2-oxobutanoate [mitochondrion] + ammonium [mitochondrion]
   Genes: ILV1 [YER086W]
   Evidence: PMID 3289762

21. phosphoglycerate dehydrogenase (r_0891_EXP_1), EC 1.1.1.399, 1.1.1.95
   0.00369358 prot_P40054 + 3-phosphonato-D-glycerate(3-) + NAD => 3-phospho-hydroxypyruvate + H+ + NADH  (cytoplasm)
   Genes: SER3 [YER081W]
   Evidence: PMID 12525494

22. phosphoserine transaminase (r_0918), EC 2.6.1.52
   4.84337 prot_P33330 + 3-phospho-hydroxypyruvate + L-glutamate => 2-oxoglutarate + 3-phospho-serine  (cytoplasm)
   Genes: SER1 [YOR184W]
   Evidence: PMID 8017107

23. phosphoglycerate dehydrogenase (reversible) (r_4570_REV_EXP_1), EC 1.1.1.95
   0.00577769 prot_P40510 + 2-oxoglutarate + H+ + NADH => NAD + 2-hydroxyglutarate  (cytoplasm)
   Genes: SER33 [YIL074C]
   Note: metabolites observed in metabolomics data (PR #156)

24. phosphoglycerate dehydrogenase (r_4570_EXP_1), EC 1.1.1.95
   0.00369322 prot_P40510 + NAD + 2-hydroxyglutarate => 2-oxoglutarate + H+ + NADH  (cytoplasm)
   Genes: SER33 [YIL074C]
   Note: metabolites observed in metabolomics data (PR #156)

25. phosphoglycerate dehydrogenase (reversible) (r_4570_REV_EXP_2), EC 1.1.1.95
   0.00577825 prot_P40054 + 2-oxoglutarate + H+ + NADH => NAD + 2-hydroxyglutarate  (cytoplasm)
   Genes: SER3 [YER081W]
   Note: metabolites observed in metabolomics data (PR #156)

26. phosphoglycerate dehydrogenase (r_4570_EXP_2), EC 1.1.1.95
   0.00369358 prot_P40054 + NAD + 2-hydroxyglutarate => 2-oxoglutarate + H+ + NADH  (cytoplasm)
   Genes: SER3 [YER081W]
   Note: metabolites observed in metabolomics data (PR #156)

27. phosphoserine phosphatase (L-serine) (r_0917), EC 3.1.3.3
   0.0118183 prot_P42941 + 3-phospho-serine + H2O => L-serine + phosphate  (cytoplasm)
   Genes: SER2 [YGR208W]
   Evidence: PMID 1326413

28. phosphoglycerate dehydrogenase (r_0891_EXP_2), EC 1.1.1.399, 1.1.1.95
   0.00369322 prot_P40510 + 3-phosphonato-D-glycerate(3-) + NAD => 3-phospho-hydroxypyruvate + H+ + NADH  (cytoplasm)
   Genes: SER33 [YIL074C]
   Evidence: PMID 12525494

29. acid phosphatase / phosphotransferase (r_4344), EC 3.1.3.-
   1.01397 prot_standard + H2O + O-phospho-L-threonine => L-threonine + phosphate  (cytoplasm)
   Note: added after the Biolog update (PR #149); rhea:30579;O-phospho-L-threonine_P Source

30. glycine cleavage system (r_0501), EC 1.4.4.2, 1.8.1.4, 2.1.2.10
   0.00912661 prot_P09624 [cytoplasm] + 0.00317564 prot_P39726 [cytoplasm] + 0.00751437 prot_P48015 [cytoplasm] + 0.0193399 prot_P49095 [cytoplasm] + L-glycine [mitochondrion] + NAD [mitochondrion] + THF [mitochondrion] => 5,10-methylenetetrahydrofolate [mitochondrion] + ammonium [mitochondrion] + CO2 [mitochondrion] + NADH [mitochondrion]
   Genes: GCV3 [YAL044C] and GCV1 [YDR019C] and LPD1 [YFL018C] and GCV2 [YMR189W]

31. glycine hydroxymethyltransferase (reversible) (r_0503_REV), EC 2.1.2.1
   0.0233012 prot_P37292 [cytoplasm] + 5,10-methylenetetrahydrofolate [mitochondrion] + H2O [mitochondrion] + L-glycine [mitochondrion] => L-serine [mitochondrion] + THF [mitochondrion]
   Genes: SHM1 [YBR263W]
   Evidence: PMID 22672422, 8852837
   Note: alternative MetaNetX ID MNXR124474 (PR #220)

32. glycine hydroxymethyltransferase (r_0503), EC 2.1.2.1
   0.0233012 prot_P37292 [cytoplasm] + L-serine [mitochondrion] + THF [mitochondrion] => 5,10-methylenetetrahydrofolate [mitochondrion] + H2O [mitochondrion] + L-glycine [mitochondrion]
   Genes: SHM1 [YBR263W]
   Evidence: PMID 22672422, 8852837
   Note: alternative MetaNetX ID MNXR124474 (PR #220)

33. glycine-cleavage complex (lipoamide) (r_0504), EC 1.4.4.2, 1.8.1.4, 2.1.2.10
   0.0231168 prot_P09624 [cytoplasm] + 0.00804357 prot_P39726 [cytoplasm] + 0.0190331 prot_P48015 [cytoplasm] + 0.048986 prot_P49095 [cytoplasm] + H+ [mitochondrion] + L-glycine [mitochondrion] + lipoamide [mitochondrion] => CO2 [mitochondrion] + S(8)-aminomethyldihydrolipoamide [mitochondrion]
   Genes: GCV3 [YAL044C] and GCV1 [YDR019C] and LPD1 [YFL018C] and GCV2 [YMR189W]

34. glycine-cleavage system (lipoamide) (r_0509), EC 1.4.4.2, 1.8.1.4, 2.1.2.10
   0.00912661 prot_P09624 [cytoplasm] + 0.00317564 prot_P39726 [cytoplasm] + 0.00751437 prot_P48015 [cytoplasm] + 0.0193399 prot_P49095 [cytoplasm] + S(8)-aminomethyldihydrolipoamide [mitochondrion] + THF [mitochondrion] => 5,10-methylenetetrahydrofolate [mitochondrion] + ammonium [mitochondrion] + dihydrolipoamide [mitochondrion]
   Genes: GCV3 [YAL044C] and GCV1 [YDR019C] and LPD1 [YFL018C] and GCV2 [YMR189W]

35. glycine-cleavage complex (lipoamide) (r_0505_EXP_1), EC 1.2.4.2, 1.4.4.2, 1.8.1.4, 2.1.2.10, 2.3.1.61
   0.0166883 prot_P09624 [cytoplasm] + 0.00580676 prot_P39726 [cytoplasm] + 0.0137403 prot_P48015 [cytoplasm] + 0.0353637 prot_P49095 [cytoplasm] + dihydrolipoamide [mitochondrion] + NAD [mitochondrion] => H+ [mitochondrion] + lipoamide [mitochondrion] + NADH [mitochondrion]
   Genes: GCV3 [YAL044C] and GCV1 [YDR019C] and LPD1 [YFL018C] and GCV2 [YMR189W]

36. glycine-cleavage complex (lipoamide) (r_0505_EXP_2), EC 1.2.4.2, 1.4.4.2, 1.8.1.4, 2.1.2.10, 2.3.1.61
   0.539668 prot_P09624 [cytoplasm] + 0.503907 prot_P19262 [cytoplasm] + 1.14325 prot_P20967 [cytoplasm] + dihydrolipoamide [mitochondrion] + NAD [mitochondrion] => H+ [mitochondrion] + lipoamide [mitochondrion] + NADH [mitochondrion]
   Genes: KGD2 [YDR148C] and LPD1 [YFL018C] and KGD1 [YIL125W]

37. glycine-cleavage complex (lipoylprotein) (r_0506), EC 1.4.4.2, 1.8.1.4, 2.1.2.10
   0.00912661 prot_P09624 [cytoplasm] + 0.00317564 prot_P39726 [cytoplasm] + 0.00751437 prot_P48015 [cytoplasm] + 0.0193399 prot_P49095 [cytoplasm] + L-glycine [mitochondrion] + lipoylprotein [mitochondrion] => CO2 [mitochondrion] + S(8)-aminomethyldihydrolipoylprotein [mitochondrion]
   Genes: GCV3 [YAL044C] and GCV1 [YDR019C] and LPD1 [YFL018C] and GCV2 [YMR189W]
   Note: model.S(606,395) curated (PR #222)

38. glycine-cleavage complex (lipoylprotein) (r_0507), EC 1.4.4.2, 1.8.1.4, 2.1.2.10
   0.00912661 prot_P09624 [cytoplasm] + 0.00317564 prot_P39726 [cytoplasm] + 0.00751437 prot_P48015 [cytoplasm] + 0.0193399 prot_P49095 [cytoplasm] + H+ [mitochondrion] + S(8)-aminomethyldihydrolipoylprotein [mitochondrion] + THF [mitochondrion] => 5,10-methylenetetrahydrofolate [mitochondrion] + ammonium [mitochondrion] + dihydrolipoylprotein [mitochondrion]
   Genes: GCV3 [YAL044C] and GCV1 [YDR019C] and LPD1 [YFL018C] and GCV2 [YMR189W]
   Note: MetaNetX ID curated (PR #220) | KEGG ID curated (PR #220) | model.S(606,396) curated (PR #222)

39. glycine-cleavage complex (lipoylprotein) (r_0508), EC 1.4.4.2, 1.8.1.4, 2.1.2.10
   0.00912661 prot_P09624 [cytoplasm] + 0.00317564 prot_P39726 [cytoplasm] + 0.00751437 prot_P48015 [cytoplasm] + 0.0193399 prot_P49095 [cytoplasm] + dihydrolipoylprotein [mitochondrion] + NAD [mitochondrion] => H+ [mitochondrion] + lipoylprotein [mitochondrion] + NADH [mitochondrion]
   Genes: GCV3 [YAL044C] and GCV1 [YDR019C] and LPD1 [YFL018C] and GCV2 [YMR189W]

40. D-serine ammonia-lyase (r_4248), EC 4.3.1.18
   0.781503 prot_P53095 + D-Serine => ammonium + pyruvate  (cytoplasm)
   Genes: DSD1 [YGL196W]
   Note: added after new annotation (PR #142) | rxnDirection curated (PR #227)

41. D-O-Phosphoserine phosphohydrolase (r_4407), EC 3.1.3.3
   1.01397 prot_standard + H2O + O-phosphonatooxy-D-serine(2-) => phosphate + D-Serine  (cytoplasm)
   Note: added after the Biolog update (PR #149); rhea:24873;O-phosphonatooxy-D-serine(2-)_P Source

42. D-O-Phosphoserine phosphohydrolase (reversible) (r_4407_REV), EC 3.1.3.3
   1.01397 prot_standard + phosphate + D-Serine => H2O + O-phosphonatooxy-D-serine(2-)  (cytoplasm)
   Note: added after the Biolog update (PR #149); rhea:24873;O-phosphonatooxy-D-serine(2-)_P Source

Genes: HOM3, HOM2, CYS4, GCV3, GCV1, LPD1, GCV2, SHM2, SHM1, KGD2, KGD1, HOM6, THR1, GLY1, ORA1, CHA1, ILV1, SER3, SER33, SER2, SER1, THR4, DSD1